Lactobacillus rhamnosus strain Lrh39 (Tjmoutinho/Lactobacillus): Vitamin B6 metabolism
Organism: Lacticaseibacillus rhamnosus
6 reactions and 4 genes.
The model file names no subsystems; reactions are grouped by the subsystem or pathway that their identifiers have in BiGG, VMH, KEGG or MetaCyc, so a group may be only a fragment of its pathway.

1. D-erythrose 4-phosphate:NAD+ oxidoreductase (rxn01331_c), EC 1.2.1.72
   H2O + NAD + D-Erythrose4-phosphate -> NADH + 2 H+ + 4-Phosphoerythronate  (cytosol)
   Genes: 47715_._278_._peg_._932

2. ATP:pyridoxal 5'-phosphotransferase (rxn00124_c), EC 2.7.1.35
   ATP + Pyridoxal <-> ADP + Pyridoxal phosphate + H+  (cytosol)
   Genes: 47715_._278_._peg_._2668 or 47715_._278_._peg_._787

3. O-Phospho-4-hydroxy-L-threonine phospho-lyase (adding water) (rxn03446_c), EC 4.2.3.1
   H2O + 4-(Phosphonooxy)-threonine -> Phosphate + 4-Hydroxy-L-threonine  (cytosol)
   Genes: 47715_._278_._peg_._788

4. ATP:pyridoxine 5'-phosphotransferase (rxn01396_c), EC 2.7.1.-, 2.7.1.35
   ATP + Pyridoxol <-> ADP + H+ + Pyridoxine phosphate  (cytosol)
   Genes: 47715_._278_._peg_._2668 or 47715_._278_._peg_._787

5. ATP:pyridoxal 5'-phosphotransferase (rxn01807_c), EC 2.7.1.35
   ATP + PM <-> ADP + H+ + Pyridoxamine phosphate  (cytosol)
   Genes: 47715_._278_._peg_._2668 or 47715_._278_._peg_._787

6. Pyridoxal 5-phosphate synthase (rxn05144_c)
   L-Glutamine + Glyceraldehyde3-phosphate + D-Ribulose5-phosphate -> 3 H2O + Phosphate + Pyridoxal phosphate + L-Glutamate + H+  (cytosol)

Genes: 47715_._278_._peg_._932, 47715_._278_._peg_._2668, 47715_._278_._peg_._787, 47715_._278_._peg_._788